471876.6 (emmamglass/PATHGENN): Phenylalanine, tyrosine and tryptophan biosynthesis
Organism: Streptococcus pyogenes NZ131
14 reactions and 17 genes.
The model file names no subsystems; reactions are grouped by the subsystem or pathway that their identifiers have in BiGG, VMH, KEGG or MetaCyc, so a group may be only a fragment of its pathway.
Gene identifiers with a prefix, such as spy:SPy_1576, appear to be sequence matches in KEGG and can belong to other species.

reaction | equation | compartment | EC | gene rule | PMID
rxn38069_c: Dahpsyn-Rxn.N | D-Erythrose4-phosphate + H2O + Phosphoenolpyruvate -> DAHP + Phosphate | cytosol | 2.5.1.54, 4.1.2.15 | spy:SPy_1576 | -
rxn32559_c: 3-Dehydroquinate-Synthase-Rxn.D | DAHP -> Phosphate + 5-Dehydroquinate | cytosol | 4.2.3.4 | soz:Spy49_1221 | -
rxn30580_c: 3-DEHYDROQUINATE-DEHYDRATASE-RXN | 5-Dehydroquinate <-> 3-Dehydroshikimate + H2O | cytosol | 4.2.1.10 | spy:SPy_0809 | -
rxn27110_c: Shikimate 5-Dehydrogenase | NADP + Shikimate <-> NADPH + H+ + 3-Dehydroshikimate | cytosol | 1.1.1.25, 1.1.1.282 | soz:Spy49_0450 or spy:SPy_1584 | -
rxn38710_c: ATP:shikimate 3-phosphotransferase | Shikimate + ATP <-> 3-phosphoshikimate + ADP + H+ | cytosol | 2.7.1.71 | spg:SpyM3_1026 | -
rxn33166_c: 3-Phosphoshikimate 1-Carboxyvinyltransferase | Phosphoenolpyruvate + 3-phosphoshikimate -> Phosphate + 5-O--1-Carboxyvinyl-3-phosphoshikimate | cytosol | 2.5.1.19 | soz:Spy49_1075c | -
rxn32460_c: Chorismate Synthase | 5-O--1-Carboxyvinyl-3-phosphoshikimate -> Chorismate + Phosphate | cytosol | 4.2.3.5 | soz:Spy49_0635 | -
rxn38043_c: ANS | L-Glutamine + Chorismate -> Pyruvate + L-Glutamate + H+ + Anthranilate | cytosol | 4.1.3.27 | sen:SACE_5354 or soz:Spy49_1654 | -
rxn38274_c: ANPRT | Anthranilate + PRPP -> N-5-phosphoribosyl-anthranilate + PPi + H+ | cytosol | 2.4.2.18 | daa:AKL17_1428 | -
rxn32242_c: Chorismate Pyruvate-Lyase (Amino-Accepting; Anthranilate-Forming) | NH3 + Chorismate -> H2O + Pyruvate + H+ + Anthranilate | cytosol | 4.1.3.27 | sen:SACE_5354 or soz:Spy49_1654 | -
rxn33299_c: Chorismate Mutase | Chorismate -> Prephenate | cytosol | 5.4.99.5 | spy:SPy_0722 | -
rxn33346_c: Prephenate Dehydratase | Prephenate + H+ -> Phenylpyruvate + H2O + CO2 | cytosol | 4.2.1.51, 4.2.1.91 | mpri:MP3633_1170 or dho:Dia5BBH33_14200 or vow:A9237_17550 or pge:LG71_10090 | -
rxn37694_c: L-arogenate:2-oxoglutarate aminotransferase | Oxaloacetate + Pretyrosine <-> L-Aspartate + Prephenate | cytosol | 2.6.1.57, 2.6.1.78 | mdv:C5Q96_00430 | -
rxn19253_c: L-Arogenate hydro-lyase (decarboxylating) | Pretyrosine + H+ -> L-Phenylalanine + H2O + CO2 | cytosol | 4.2.1.51, 4.2.1.91 | mpri:MP3633_1170 or dho:Dia5BBH33_14200 or vow:A9237_17550 or pge:LG71_10090 | -